One subsystem of Pichia pastoris (Schwebus/DTU_Biobuilders_2021), a genome-scale metabolic model of Komagataella pastoris: 17 reactions and 20 genes.

1. UTP:alpha-D-glucose-1-phosphate uridylyltransferase
   alpha-D-Glucose 1-phosphate_C6H13O9P + UTP_C9H15N2O15P3 <=> Diphosphate_P2H4O7 + UDP-glucose_C15H24N2O17P2  (cytosol)
   Genes: PAS_chr1-3_0122

2. UDP-glucose:glycogen
   UDP-glucose_C15H24N2O17P2 => H+_H + UDP_C9H14N2O12P2 + Glycogen_C24H42O21  (cytosol)
   Genes: PAS_chr4_0847 or PAS_chr3_0781

3. 1,4-alpha-D-Glucan:orthophosphate alpha-D-glucosyltransferase
   Orthophosphate_H3PO4 + Glycogen_C24H42O21 => alpha-D-Glucose-1-phosphate  (cytosol)
   Genes: PAS_chr2-1_0173

4. Dextrin 6-alpha-D-glucanohydrolase
   H2O_H2O + Glycogen_C24H42O21 => alpha-D-Glucose_C6H12O6  (cytosol)
   Genes: PAS_chr4_0579 or PAS_chr2-2_0437

5. 1,4-alpha-D-Glucan:1,4-alpha-D-glucan 4-alpha-D-glycosyltransferase
   alpha-D-Glucose_C6H12O6 + Amylose_(C6H10O5)n => Maltose_C12H22O11  (cytosol)
   Genes: PAS_chr2-2_0437

6. maltose glucohydrolase
   H2O_H2O + Maltose_C12H22O11 => 2 alpha-D-Glucose_C6H12O6  (cytosol)

7. UDPglucose:D-glucose-6-phosphate 1-alpha-D-glucosyltransferase
   alpha-D-Glucose 6-phosphate_C6H13O9P + UDP-glucose_C15H24N2O17P2 => UDP_C9H14N2O12P2 + alpha,alpha'-Trehalose 6-phosphate_C12H23O14P  (cytosol)
   Genes: PAS_c131_0017 and PAS_chr2-1_0739 and PAS_chr1-3_0054

8. Trehalose-6-phosphate phosphohydrolase
   H2O_H2O + alpha,alpha'-Trehalose 6-phosphate_C12H23O14P => Orthophosphate_H3PO4 + alpha,alpha-Trehalose_C12H22O11  (cytosol)
   Genes: PAS_chr1-3_0054

9. alpha,alpha-trehalose glucohydrolase
   H2O_H2O + alpha,alpha-Trehalose_C12H22O11 => 2 alpha-D-Glucose_C6H12O6  (cytosol)
   Genes: PAS_chr4_0816

10. 1,4-alpha-D-Glucan:orthophosphate alpha-D-glucosyltransferase
   Orthophosphate_H3PO4 + Starch_(C12H20O10)n => Amylose_(C6H10O5)n + D-Glucose 1-phosphate_C6H13O9P  (cytosol)
   Genes: PAS_chr2-1_0173

11. UDPglucose:1,3-beta-D-glucan 3-beta-D-glucosyltransferase
   UDP-glucose_C15H24N2O17P2 => UDP_C9H14N2O12P2 + 1,3-beta-D-Glucan_(C6H10O5)n  (cytosol)
   Genes: PAS_chr2-1_0661 or PAS_chr1-3_0225 or PAS_chr2-1_0263

12. 1,3-beta-Glucan glucohydrolase
   H2O_H2O + 1,3-beta-D-Glucan_(C6H10O5)n => alpha-D-Glucose_C6H12O6  (cytosol)
   Genes: PAS_chr1-4_0082 or PAS_chr2-1_0454 or PAS_chr4_0692

13. cellobiose glucohydrolase
   H2O_H2O + Cellobiose_C12H22O11 => 2 beta-D-Glucose_C6H12O6  (cytosol)
   Genes: PAS_chr4_0013

14. alpha,alpha-trehalose glucohydrolase
   alpha,alpha-Trehalose_C12H22O11 + H2O_H2O => 2 alpha-D-Glucose_C6H12O6  (extracellular)
   Genes: PAS_chr4_0342

15. 1,4-alpha-D-Glucan glucohydrolase
   H2O_H2O + Starch_(C12H20O10)n => alpha-D-Glucose_C6H12O6  (cytosol)
   Genes: PAS_chr4_0579

16. Dextrin 6-alpha-D-glucanohydrolase
   H2O_H2O + Starch_(C12H20O10)n => alpha-D-Glucose_C6H12O6 + Amylose_(C6H10O5)n  (cytosol)
   Genes: PAS_chr2-2_0437

17. alpha-D-Glucose 1-phosphate 1,6-phosphomutase
   alpha-D-Glucose 1-phosphate_C6H13O9P <=> alpha-D-Glucose 6-phosphate_C6H13O9P  (cytosol)
   Genes: PAS_chr1-4_0264 or PAS_chr2-1_0771

Genes: PAS_chr2-1_0173, PAS_chr4_0847, PAS_chr3_0781, PAS_c131_0017, PAS_chr2-1_0739, PAS_chr1-3_0054, PAS_chr2-2_0437, PAS_chr2-1_0661, PAS_chr1-3_0225, PAS_chr2-1_0263, PAS_chr1-3_0122, PAS_chr4_0013, PAS_chr4_0816, PAS_chr4_0342, PAS_chr4_0579, PAS_chr1-4_0082, PAS_chr2-1_0454, PAS_chr4_0692, PAS_chr1-4_0264, PAS_chr2-1_0771

Subsystem: Starch and sucrose metabolism